Bacillus anthracis str. 'Ames Ancestor' (ModelSEED/ProjectNotebooks): Valine, leucine and isoleucine degradation
Organism: Bacillus anthracis str. 'Ames Ancestor'
22 reactions and 18 genes.
The model file names no subsystems; reactions are grouped by the subsystem or pathway that their identifiers have in BiGG, VMH, KEGG or MetaCyc, so a group may be only a fragment of its pathway.

- L-Valine + 2-Oxoglutarate <-> 3-Methyl-2-oxobutanoate + L-Glutamate in the cytosol. L-Valine:2-oxoglutarate aminotransferase (EC 2.6.1.42, 2.6.1.6), encoded by peg_1608 or peg_2002.
- 2-Oxoglutarate + L-Leucine <-> 4MOP + L-Glutamate in the cytosol. L-Leucine:2-oxoglutarate aminotransferase (EC 2.6.1.42, 2.6.1.6, 2.6.1.67), encoded by peg_1608 or peg_2002.
- L-Isoleucine + 2-Oxoglutarate <-> L-Glutamate + 3MOP in the cytosol. L-Isoleucine:2-oxoglutarate aminotransferase (EC 2.6.1.42), encoded by peg_1608 or peg_2002.
- TPP + H+ + 3MOP -> CO2 + 2-Methyl-1-hydroxybutyl-TPP in the cytosol. rxn07434 (EC 1.2.4.4), encoded by peg_4347 and peg_4348.
- 2-Methyl-1-hydroxybutyl-TPP + Lipoamide <-> TPP + S-(2-Methylbutanoyl)-dihydrolipoamide-E in the cytosol. rxn07435 (EC 1.2.4.4), encoded by peg_4347 and peg_4348.
- 3-Methyl-1-hydroxybutyl-TPP + Lipoamide <-> TPP + S-(3-Methylbutanoyl)-dihydrolipoamide-E in the cytosol. rxn07433 (EC 1.2.4.4), encoded by peg_4347 and peg_4348.
- TPP + H+ + 4MOP -> 3-Methyl-1-hydroxybutyl-TPP + CO2 in the cytosol. rxn07432 (EC 1.2.4.4), encoded by peg_4347 and peg_4348.
- 2-Methyl-1-hydroxypropyl-TPP + Lipoamide <-> TPP + S-(2-Methylpropionyl)-dihydrolipoamide in the cytosol. rxn07431 (EC 1.2.4.4), encoded by peg_4347 and peg_4348.
- TPP + 3-Methyl-2-oxobutanoate + H+ -> 2-Methyl-1-hydroxypropyl-TPP + CO2 in the cytosol. rxn07430 (EC 1.2.4.4), encoded by peg_4347 and peg_4348.
- Dihydrolipoamide + Isobutyryl-CoA <-> CoA + S-(2-Methylpropionyl)-dihydrolipoamide in the cytosol. 2-methylpropanoyl-CoA:enzyme N6-(dihydrolipoyl)lysine (EC 2.3.1.168), encoded by peg_4346.
- Dihydrolipoamide + Isovaleryl-CoA <-> CoA + S-(3-Methylbutanoyl)-dihydrolipoamide-E in the cytosol. 3-methylbutanoyl-CoA:enzyme N6-(dihydrolipoyl)lysine (EC 2.3.1.168), encoded by peg_4346.
- Dihydrolipoamide + 2-Methylbutyryl-CoA <-> CoA + S-(2-Methylbutanoyl)-dihydrolipoamide-E in the cytosol. (S)-2-methylbutanoyl-CoA:enzyme N6-(dihydrolipoyl)lysine (EC 2.3.1.168), encoded by peg_4346.
- NAD + H2O + L-Leucine <-> NADH + NH3 + H+ + 4MOP in the cytosol. L-leucine:NAD+ oxidoreductase(deaminating) (EC 1.4.1.9), encoded by peg_4351.
- NAD + L-Valine + H2O <-> NADH + 3-Methyl-2-oxobutanoate + NH3 + H+ in the cytosol. L-Valine:NAD+ oxidoreductase(deaminating) (EC 1.4.1.-, 1.4.1.23, 1.4.1.9), encoded by peg_4351.
- NAD + 2-methyl-3-hydroxy-butyryl-CoA <-> 2-Methylacetoacetyl-CoA + NADH + H+ in the cytosol. (2S,3S)-3-hydroxy-2-methylbutanoyl-CoA:NAD+ oxidoreductase (EC 1.1.1.178, 1.1.1.35), encoded by peg_5478.
- Acetyl-CoA + Propionyl-CoA <-> 2-Methylacetoacetyl-CoA + CoA in the cytosol. Propanoyl-CoA:acetyl-CoA C-acyltransferase (EC 2.3.1.16, 2.3.1.9), encoded by peg_5479 or peg_3684 or peg_5161 or peg_4209.
- 2-methyl-3-hydroxy-butyryl-CoA <-> Tiglyl-CoA + H2O in the cytosol. (2S,3S)-3-Hydroxy-2-methylbutanoyl-CoA hydro-liase (EC 4.2.1.17), encoded by peg_5162 or peg_4701.
- Methacrylyl-CoA + H2O <-> (S)-3-Hydroxyisobutyryl-CoA in the cytosol. (S)-3-Hydroxyisobutyryl-CoA hydro-lyase (EC 4.2.1.17), encoded by peg_4701.
- (S)-3-Hydroxyisobutyryl-CoA + H2O -> CoA + 3-Hydroxyisobutyrate + H+ in the cytosol. (S)-3-Hydroxyisobutyryl-CoA hydrolase (EC 3.1.2.4), encoded by peg_2473.
- FAD + Isovaleryl-CoA <-> FADH2 + Dimethylacryloyl-CoA in the cytosol. 3-Methylbutanoyl-CoA:(acceptor) 2,3-oxidoreductase (EC 1.3.8.4, 1.3.99.10, 1.3.99.3), encoded by peg_2650.
- ATP + H2CO3 + Dimethylacryloyl-CoA <-> 3-Methylglutaconyl-CoA + Phosphate + H+ + ADP in the cytosol. 3-Methylcrotonoyl-CoA:carbon-dioxide ligase (ADP-forming) (EC 6.4.1.4), encoded by peg_2651 and peg_2655.
- HMG-CoA <-> 3-Methylglutaconyl-CoA + H2O in the cytosol. (S)-3-Hydroxy-3-methylglutaryl-CoA hydro-lyase (EC 4.2.1.18), encoded by peg_2654.